Model Exported from COBRA Toolbox (emilpaulitz/PCM), a genome-scale metabolic model of an organism or community that the file does not name: subsystems with one or two reactions (part 1 of 2)

1. CBP synthase, EC 6.3.5.5
   H2O, water + 2 Adenosine 5-triphosphate + Glutamine + Bicarbonate + 3.20594 prot_G00370 + 1.25706 prot_G00704 → 2 Adenosine 5-diphosphate + Orthophosphate + Glutamate + 2 H+, proton + Carbamoyl phosphate  (chloroplast)
   Genes: ATBur_0_1G36520 and ATBur_0_3G36790
Subsystem: MetaCyc:UMP biosynthesis I

1. CBP synthase, EC 6.3.5.5
   H2O, water + 2 Adenosine 5-triphosphate + Glutamine + Bicarbonate + 3.20594 prot_G00370 + 1.25706 prot_G00704 → 2 Adenosine 5-diphosphate + Orthophosphate + Glutamate + 2 H+, proton + Carbamoyl phosphate  (chloroplast)
   Genes: ATBur_0_1G36520 and ATBur_0_3G36790
Subsystem: UMP synthesis

1. CDP-diacylglycerol synthase, EC 2.7.7.41
   H+, proton [chloroplast] + Cytidine triphosphate [chloroplast] + [GP1001] PA(18:1(9Z)/16:0), prokaryotic [chloroplastMembrane] + 1.06561 prot_G00612 [chloroplast] → Diphosphate, Pyrophosphate [chloroplast] + [GP1301] CDP-DG(18:1(9Z)/16:0), prokaryotic [chloroplastMembrane]
   Genes: ATBur_0_2G43870
2. CDP-diacylglycerol synthase, EC 2.7.7.41
   H+, proton [chloroplast] + Cytidine triphosphate [chloroplast] + [GP1001] PA(18:1(9Z)/16:0), prokaryotic [chloroplastMembrane] + 1.12217 prot_G00832 [chloroplast] → Diphosphate, Pyrophosphate [chloroplast] + [GP1301] CDP-DG(18:1(9Z)/16:0), prokaryotic [chloroplastMembrane]
   Genes: ATBur_0_3G55480
Subsystem: CDP-diacylglycerol synthesis, chloroplast

1. dimethylallyltranstransferase_d0, EC 2.5.1.1
   [PR0101] Isopentenyl_diphosphate + Dimethylallyl_diphosphate + 0.44804 prot_standard → Diphosphate, Pyrophosphate + Geranyl_diphosphate  (chloroplast)
Subsystem: MetaCyc:geranyl diphosphate biosynthesis

1. For-THF ligase, EC 6.3.4.3
   Adenosine 5-triphosphate + Formate + 5,6,7,8-Tetrahydrofolate + 0.44804 prot_standard → Adenosine 5-diphosphate + Orthophosphate + 10-Formyltetrahydrofolate  (chloroplast)
Subsystem: THF recycling

1. glycerol 3-phosphate acyltransferase, EC 2.3.1.15
   sn-Glycerol 3-phosphate [chloroplast] + [FA0706] 16:0-acp [Hexadecanoyl-[acyl-carrier-protein]] [chloroplast] + 106.316 prot_G00319 [chloroplast] → holo-[acyl-carrier-protein] [chloroplast] + [GP1005] LPA(16:0/0:0) [chloroplastMembrane]
   Genes: ATBur_0_1G38570
2. glycerol 3-phosphate acyltransferase, EC 2.3.1.15
   sn-Glycerol 3-phosphate [chloroplast] + [FA0706] 18:1(9Z)-acp [Oleoyl-(acyl-carrier-protein)] [chloroplast] + 106.316 prot_G00319 [chloroplast] → holo-[acyl-carrier-protein] [chloroplast] + [GP1005] LPA(18:1(9Z)/0:0), prokaryotic [chloroplastMembrane]
   Genes: ATBur_0_1G38570
Subsystem: lysophosphatidic acid synthesis, chloroplast

1. Gln synthetase, EC 6.3.1.2
   Adenosine 5-triphosphate + Glutamate + Ammonia + 1.55063 prot_G01308 → Adenosine 5-diphosphate + Orthophosphate + Glutamine + H+, proton  (chloroplast)
   Genes: ATBur_0_5G36030
Subsystem: MetaCyc:L-glutamine biosynthesis I

1. Gln synthetase, EC 6.3.1.2
   Adenosine 5-triphosphate + Glutamate + Ammonia + 1.55063 prot_G01308 → Adenosine 5-diphosphate + Orthophosphate + Glutamine + H+, proton  (chloroplast)
   Genes: ATBur_0_5G36030
2. L-glutamate:NAD+ oxidoreductase (transaminating), EC 1.4.1.14
   Nicotinamide adenine dinucleotide - reduced + alpha-Ketoglutarate, 2-Oxoglutarate + Glutamine + H+, proton + 0.801508 prot_G01503 → 2 Glutamate + Nicotinamide adenine dinucleotide  (chloroplast)
   Genes: ATBur_0_5G52300
Subsystem: MetaCyc:ammonia assimilation cycle I

1. Gln synthetase, EC 6.3.1.2
   Adenosine 5-triphosphate + Glutamate + Ammonia + 1.55063 prot_G01308 → Adenosine 5-diphosphate + Orthophosphate + Glutamine + H+, proton  (chloroplast)
   Genes: ATBur_0_5G36030
Subsystem: glutamine synthesis

1. heat Inducible Lipase, EC 3.1.1.-
   H2O, water [chloroplast] + [GL0501] MGDG(18:2(9Z,12Z)_18:3(9Z,12Z,15Z)) [chloroplastMembrane] + 0.44804 prot_standard [chloroplast] → H+, proton [chloroplast] + [FA0101] FA 18:3(9Z,12Z,15Z) [chloroplastMembrane] + [GL0401] MGMG(0:0/18:2(9Z,12Z)) [chloroplast]
Subsystem: lipid remodeling, heat shock stress

1. 1-acyl-sn-glycerol-3-phosphate acyltransferase, EC 2.3.1.n4
   [FA0706] 16:0-acp [Hexadecanoyl-[acyl-carrier-protein]] [chloroplast] + [GP1005] LPA(16:0/0:0) [chloroplastMembrane] + 0.230976 prot_G01047 [chloroplast] → holo-[acyl-carrier-protein] [chloroplast] + [GP1001] PA(16:0/16:0) [chloroplastMembrane]
   Genes: ATBur_0_4G37710
2. 1-acyl-sn-glycerol-3-phosphate acyltransferase, EC 2.3.1.n4
   [FA0706] 16:0-acp [Hexadecanoyl-[acyl-carrier-protein]] [chloroplast] + [GP1005] LPA(18:1(9Z)/0:0), prokaryotic [chloroplastMembrane] + 0.230976 prot_G01047 [chloroplast] → holo-[acyl-carrier-protein] [chloroplast] + [GP1001] PA(18:1(9Z)/16:0), prokaryotic [chloroplastMembrane]
   Genes: ATBur_0_4G37710
Subsystem: phosphatidic acid synthesis, chloroplast

1. NAD kinase, EC 2.7.1.23
   Adenosine 5-triphosphate + Nicotinamide adenine dinucleotide + 0.0650036 prot_G00225 → Nicotinamide adenine dinucleotide phosphate + Adenosine 5-diphosphate + H+, proton  (chloroplast)
   Genes: ATBur_0_1G29870
Subsystem: MetaCyc:NADP biosynthesis

1. NAD kinase, EC 2.7.1.23
   Adenosine 5-triphosphate + Nicotinamide adenine dinucleotide + 0.0650036 prot_G00225 → Nicotinamide adenine dinucleotide phosphate + Adenosine 5-diphosphate + H+, proton  (chloroplast)
   Genes: ATBur_0_1G29870
Subsystem: NADP synthesis

1. Fd-NO2 reductase, EC 1.7.7.1
   8 H+, proton + 6 Reduced ferredoxin + Nitrite + 0.0762583 prot_G00473 → 2 H2O, water + 6 Oxidized ferredoxin + Ammonia  (chloroplast)
   Genes: ATBur_0_2G15900
Subsystem: MetaCyc:nitrate reduction II (assimilatory)

1. Fd-NO2 reductase, EC 1.7.7.1
   8 H+, proton + 6 Reduced ferredoxin + Nitrite + 0.0762583 prot_G00473 → 2 H2O, water + 6 Oxidized ferredoxin + Ammonia  (chloroplast)
   Genes: ATBur_0_2G15900
Subsystem: nitrate assimilation

1. phosphatidylglycerol-phosphate synthase, EC 2.7.8.5
   sn-Glycerol 3-phosphate [chloroplast] + [GP1301] CDP-DG(18:1(9Z)/16:0), prokaryotic [chloroplastMembrane] + 0.101534 prot_G00458 [chloroplast] → H+, proton [chloroplast] + Cytidine 5-monophosphate [chloroplast] + [GP0501] PGP(18:1(9Z)/16:0), prokaryotic [chloroplastMembrane]
   Genes: ATBur_0_2G37930
Subsystem: phosphatidylglycerophosphate synthesis, chloroplast

1. Quinolinate synthase, EC 2.5.1.72
   glycerone phosphate + iminoaspartate + 22.8986 prot_G01563 → 2 H2O, water + Orthophosphate + H+, proton + quinolinate  (chloroplast)
   Genes: ATBur_0_5G49250
2. quinolinic acid phosphoribosyltransferase, EC 2.4.2.19
   2 H+, proton + quinolinate + 5-Phosphoribosyl 1-pyrophosphate + 0.44804 prot_standard → Diphosphate, Pyrophosphate + CO2, carbon dioxide + Nicotinic acid ribonucleotide  (chloroplast)
Subsystem: NAD synthesis

1. L-ascorbate:oxygen oxidoreductase, EC 1.10.3.3
   O2, oxygen + 2 Ascorbate + 0.44804 prot_standard → 2 H2O, water + 2 Dehydroascorbate  (chloroplast)
   Note: Imported from aragem model, gpr from Uniprot
2. glutathione:dehydroascorbate oxidoreductase, EC 1.8.5.1
   2 Glutathione + Dehydroascorbate + 7.93404e-05 prot_Q8LE52 → Ascorbate + Glutathione disulfide  (chloroplast)
   Genes: At5g16710
   Note: Imported from aragem model, gpr from Uniprot
Subsystem: Ascorbate and aldarate metabolism

1. L-glutamate:NAD+ oxidoreductase (transaminating), EC 1.4.1.14
   Nicotinamide adenine dinucleotide - reduced + alpha-Ketoglutarate, 2-Oxoglutarate + Glutamine + H+, proton + 0.801508 prot_G01503 → 2 Glutamate + Nicotinamide adenine dinucleotide  (chloroplast)
   Genes: ATBur_0_5G52300
Subsystem: MetaCyc:L-glutamate biosynthesis IV

1. glutathione:NADP+ oxidoreductase, EC 1.8.1.7
   Nicotinamide adenine dinucleotide phosphate - reduced + H+, proton + Glutathione disulfide + 0.28052 prot_G00950 → Nicotinamide adenine dinucleotide phosphate + 2 Glutathione  (chloroplast)
   Genes: ATBur_0_3G49880
2. glutathione:hydrogen-peroxide oxidoreductase, EC 1.11.1.9
   Hydrogen peroxide + 2 Glutathione + 0.0106857 prot_Q9SZ54 → 2 H2O, water + Glutathione disulfide  (chloroplast)
   Genes: At4g31870
   Note: Imported from aragem model, gpr from Uniprot
Subsystem: MetaCyc:glutathione-peroxide redox reactions

1. (6S)-6beta-hydroxy-1,4,5,6-tetrahydronicotinamide-adenine dinucleotide hydro-lyase (ATP-hydrolysing, NADH-forming), EC 4.2.1.93
   Adenosine 5-triphosphate + (6S)-6beta-Hydroxy-1,4,5,6-tetrahydronicotinamide-adenine dinucleotide + 41.9541 prot_Q94AF2 → Nicotinamide adenine dinucleotide - reduced + Adenosine 5-diphosphate + Orthophosphate + 3 H+, proton  (chloroplast)
   Genes: At5g19150
   Note: Evidence and GPR from Uniprot or BRENDA
Subsystem: MetaCyc:NADH repair (eukaryotes)

1. urea amidohydrolase, EC 3.5.1.5
   H2O, water + 2 H+, proton + Urea + 0.44804 prot_standard → CO2, carbon dioxide + 2 Ammonia  (chloroplast)
   Note: Evidence and GPR from Uniprot or BRENDA
Subsystem: MetaCyc:urea degradation II

1. ATP:L-methionine S-adenosyltransferase, EC 2.5.1.6
   H2O, water + Adenosine 5-triphosphate + L-Methionine + 0.44804 prot_standard → Orthophosphate + Diphosphate, Pyrophosphate + S-Adenosylmethionine  (chloroplast)
   Note: Evidence and GPR from Uniprot or BRENDA
2. S-adenosyl-L-homocysteine hydrolase, EC 3.13.2.1
   H2O, water + Adenosylhomocysteine + 0.44804 prot_standard → Adenosine + Homocysteine  (chloroplast)
   Note: Evidence and GPR from Uniprot or BRENDA
Subsystem: MetaCyc:L-methionine degradation I (to L-homocysteine)

1. ATP:L-methionine S-adenosyltransferase, EC 2.5.1.6
   H2O, water + Adenosine 5-triphosphate + L-Methionine + 0.44804 prot_standard → Orthophosphate + Diphosphate, Pyrophosphate + S-Adenosylmethionine  (chloroplast)
   Note: Evidence and GPR from Uniprot or BRENDA
Subsystem: MetaCyc:S-adenosyl-L-methionine biosynthesis

1. ATP:L-methionine S-adenosyltransferase, EC 2.5.1.6
   H2O, water + Adenosine 5-triphosphate + L-Methionine + 0.44804 prot_standard → Orthophosphate + Diphosphate, Pyrophosphate + S-Adenosylmethionine  (chloroplast)
   Note: Evidence and GPR from Uniprot or BRENDA
Subsystem: MetaCyc:ethene biosynthesis I (plants)

1. ATP:adenosine 5'-phosphotransferase, EC 2.7.1.20
   Adenosine 5-triphosphate + Adenosine + 0.44804 prot_standard → Adenosine 5-monophosphate + Adenosine 5-diphosphate + H+, proton  (chloroplast)
   Note: Evidence and GPR from Uniprot or BRENDA
Subsystem: MetaCyc:adenine and adenosine salvage VI

1. AMP:diphosphate phospho-D-ribosyltransferase, EC 2.4.2.7
   Adenosine 5-monophosphate + Diphosphate, Pyrophosphate + 0.0271564 prot_P31166 → Adenine + 5-Phosphoribosyl 1-pyrophosphate  (chloroplast)
   Genes: At1g27450
2. AMP:diphosphate phospho-D-ribosyltransferase (reversible), EC 2.4.2.7
   Adenine + 5-Phosphoribosyl 1-pyrophosphate + 0.785876 prot_P31166 → Adenosine 5-monophosphate + Diphosphate, Pyrophosphate  (chloroplast)
   Genes: At1g27450
Subsystem: MetaCyc:adenine and adenosine salvage II

1. L-serine ammonia-lyase, EC 4.3.1.19, 4.3.1.17
   Serine + 0.00838215 prot_G00679 → Pyruvate + Ammonia  (chloroplast)
   Genes: ATBur_0_3G18900
Subsystem: MetaCyc:glycine degradation

1. acetaldehyde:NAD+ oxidoreductase (CoA-acetylating), EC 1.2.1.10
   Acetaldehyde + Coenzyme A + Nicotinamide adenine dinucleotide + 0.44804 prot_standard → Nicotinamide adenine dinucleotide - reduced + [FA0705] CoA 2:0 [Acetyl coenzyme A] + H+, proton  (chloroplast)
   Note: Imported from aragem model, gpr from Uniprot
2. acetaldehyde:NAD+ oxidoreductase (CoA-acetylating) (reversible), EC 1.2.1.10
   Nicotinamide adenine dinucleotide - reduced + [FA0705] CoA 2:0 [Acetyl coenzyme A] + H+, proton + 0.44804 prot_standard → Acetaldehyde + Coenzyme A + Nicotinamide adenine dinucleotide  (chloroplast)
   Note: Imported from aragem model, gpr from Uniprot
Subsystem: Benzoate degradation

1. acetaldehyde:NAD+ oxidoreductase (CoA-acetylating), EC 1.2.1.10
   Acetaldehyde + Coenzyme A + Nicotinamide adenine dinucleotide + 0.44804 prot_standard → Nicotinamide adenine dinucleotide - reduced + [FA0705] CoA 2:0 [Acetyl coenzyme A] + H+, proton  (chloroplast)
   Note: Imported from aragem model, gpr from Uniprot
2. acetaldehyde:NAD+ oxidoreductase (CoA-acetylating) (reversible), EC 1.2.1.10
   Nicotinamide adenine dinucleotide - reduced + [FA0705] CoA 2:0 [Acetyl coenzyme A] + H+, proton + 0.44804 prot_standard → Acetaldehyde + Coenzyme A + Nicotinamide adenine dinucleotide  (chloroplast)
   Note: Imported from aragem model, gpr from Uniprot
Subsystem: Degradation of aromatic compounds

1. acetaldehyde:NAD+ oxidoreductase (CoA-acetylating), EC 1.2.1.10
   Acetaldehyde + Coenzyme A + Nicotinamide adenine dinucleotide + 0.44804 prot_standard → Nicotinamide adenine dinucleotide - reduced + [FA0705] CoA 2:0 [Acetyl coenzyme A] + H+, proton  (chloroplast)
   Note: Imported from aragem model, gpr from Uniprot
2. acetaldehyde:NAD+ oxidoreductase (CoA-acetylating) (reversible), EC 1.2.1.10
   Nicotinamide adenine dinucleotide - reduced + [FA0705] CoA 2:0 [Acetyl coenzyme A] + H+, proton + 0.44804 prot_standard → Acetaldehyde + Coenzyme A + Nicotinamide adenine dinucleotide  (chloroplast)
   Note: Imported from aragem model, gpr from Uniprot
Subsystem: Dioxin degradation

1. acetaldehyde:NAD+ oxidoreductase (CoA-acetylating), EC 1.2.1.10
   Acetaldehyde + Coenzyme A + Nicotinamide adenine dinucleotide + 0.44804 prot_standard → Nicotinamide adenine dinucleotide - reduced + [FA0705] CoA 2:0 [Acetyl coenzyme A] + H+, proton  (chloroplast)
   Note: Imported from aragem model, gpr from Uniprot
2. acetaldehyde:NAD+ oxidoreductase (CoA-acetylating) (reversible), EC 1.2.1.10
   Nicotinamide adenine dinucleotide - reduced + [FA0705] CoA 2:0 [Acetyl coenzyme A] + H+, proton + 0.44804 prot_standard → Acetaldehyde + Coenzyme A + Nicotinamide adenine dinucleotide  (chloroplast)
   Note: Imported from aragem model, gpr from Uniprot
Subsystem: Xylene degradation

1. malonyl-CoA carboxy-lyase (acetyl-CoA-forming), EC 4.1.1.9
   H+, proton + [FA0705] CoA 3:1;O2 [Malonyl-Coenzyme A] + 0.44804 prot_standard → [FA0705] CoA 2:0 [Acetyl coenzyme A] + CO2, carbon dioxide  (chloroplast)
   Note: Evidence and GPR from Uniprot or BRENDA
Subsystem: Propanoate metabolism

1. acetaldehyde:NAD+ oxidoreductase, EC 1.2.1.3, 1.2.1.5
   H2O, water + Acetaldehyde + Nicotinamide adenine dinucleotide + 0.0696447 prot_Q8W033 → Acetate + Nicotinamide adenine dinucleotide - reduced + 2 H+, proton  (chloroplast)
   Genes: At4g34240
   Note: Imported from aragem model, gpr from Uniprot
2. Acetate:CoA ligase (AMP-forming), EC 6.2.1.1
   Acetate + Adenosine 5-triphosphate + Coenzyme A + 0.44804 prot_standard → Adenosine 5-monophosphate + Diphosphate, Pyrophosphate + [FA0705] CoA 2:0 [Acetyl coenzyme A]  (chloroplast)
Subsystem: MetaCyc:ethanol degradation II

1. L-glutamate:NAD+ oxidoreductase (deaminating), EC 1.4.1.14, 1.4.1.2, 1.4.1.3
   H2O, water + Glutamate + Nicotinamide adenine dinucleotide + 0.414779 prot_Q9LV03 → Nicotinamide adenine dinucleotide - reduced + alpha-Ketoglutarate, 2-Oxoglutarate + H+, proton + Ammonia  (chloroplast)
   Genes: At5g53460
   Note: Imported from aragem model, gpr from Uniprot
2. L-glutamate:NAD+ oxidoreductase (deaminating) (reversible), EC 1.4.1.14, 1.4.1.2, 1.4.1.3
   Nicotinamide adenine dinucleotide - reduced + alpha-Ketoglutarate, 2-Oxoglutarate + H+, proton + Ammonia + 0.168154 prot_Q9LV03 → H2O, water + Glutamate + Nicotinamide adenine dinucleotide  (chloroplast)
   Genes: At5g53460
   Note: Imported from aragem model, gpr from Uniprot
Subsystem: MetaCyc:L-alanine degradation II (to D-lactate)

1. L-glutamate:NAD+ oxidoreductase (deaminating), EC 1.4.1.14, 1.4.1.2, 1.4.1.3
   H2O, water + Glutamate + Nicotinamide adenine dinucleotide + 0.414779 prot_Q9LV03 → Nicotinamide adenine dinucleotide - reduced + alpha-Ketoglutarate, 2-Oxoglutarate + H+, proton + Ammonia  (chloroplast)
   Genes: At5g53460
   Note: Imported from aragem model, gpr from Uniprot
2. L-glutamate:NAD+ oxidoreductase (deaminating) (reversible), EC 1.4.1.14, 1.4.1.2, 1.4.1.3
   Nicotinamide adenine dinucleotide - reduced + alpha-Ketoglutarate, 2-Oxoglutarate + H+, proton + Ammonia + 0.168154 prot_Q9LV03 → H2O, water + Glutamate + Nicotinamide adenine dinucleotide  (chloroplast)
   Genes: At5g53460
   Note: Imported from aragem model, gpr from Uniprot
Subsystem: MetaCyc:L-glutamate degradation I

1. 2-oxoglutaramate amidohydrolase, EC 3.5.1.111, 3.5.1.3
   H2O, water + 2-Oxoglutaramate + 0.0577463 prot_Q8RUF8 → alpha-Ketoglutarate, 2-Oxoglutarate + H+, proton + Ammonia  (chloroplast)
   Genes: At5g12040
   Note: Imported from aragem model, gpr from Uniprot
Subsystem: MetaCyc:S-methyl-5-thio-alpha-D-ribose 1-phosphate degradation I

1. (S)-malate:NAD+ oxidoreductase, EC 1.1.1.37
   Malate + Nicotinamide adenine dinucleotide + 0.00206286 prot_G00778 → Nicotinamide adenine dinucleotide - reduced + Oxaloacetate + H+, proton  (chloroplast)
   Genes: ATBur_0_3G43060
2. (S)-malate:NAD+ oxidoreductase (reversible), EC 1.1.1.37
   Nicotinamide adenine dinucleotide - reduced + Oxaloacetate + H+, proton + 0.0021426 prot_G00778 → Malate + Nicotinamide adenine dinucleotide  (chloroplast)
   Genes: ATBur_0_3G43060
Subsystem: MetaCyc:malate-oxaloacetate shuttle I

1. acetyl-CoA:oxaloacetate C-acetyltransferase [(pro-S)-carboxymethyl-forming, ADP-phosphorylating], EC 2.3.3.8
   Adenosine 5-triphosphate + Citrate + Coenzyme A + 0.44804 prot_standard → Adenosine 5-diphosphate + Orthophosphate + [FA0705] CoA 2:0 [Acetyl coenzyme A] + Oxaloacetate  (chloroplast)
   Note: Imported from aragem model, gpr from Uniprot
Subsystem: MetaCyc:acetyl-CoA biosynthesis from citrate

1. L-asparagine amidohydrolase, EC 3.5.1.1, 3.5.1.38, 3.5.5.4
   H2O, water + L-Asparagine + 0.44804 prot_standard → Aspartate + Ammonia  (chloroplast)
   Note: Evidence and GPR from Uniprot or BRENDA
Subsystem: MetaCyc:L-asparagine degradation I

1. L-glutamate:L-cysteine gamma-ligase (ADP-forming), EC 6.3.2.2
   Adenosine 5-triphosphate + Glutamate + Cysteine + 2.0498 prot_G01093 → Adenosine 5-diphosphate + Orthophosphate + gamma-L-Glutamyl-L-cysteine  (chloroplast)
   Genes: ATBur_0_4G30220
2. gamma-L-glutamyl-L-cysteine:glycine ligase (ADP-forming), EC 6.3.2.3
   Adenosine 5-triphosphate + Glycine + gamma-L-Glutamyl-L-cysteine + 1.06773 prot_P46416 → Adenosine 5-diphosphate + Orthophosphate + Glutathione + 2 H+, proton  (chloroplast)
   Genes: At5g27380
   Note: Imported from aragem model, gpr from Uniprot
Subsystem: MetaCyc:glutathione biosynthesis

1. cytidine-5'-monophosphate phosphohydrolase, EC 3.1.3.5, 3.1.3.91
   H2O, water + Cytidine 5-monophosphate + 0.44804 prot_standard → Orthophosphate + Cytidine  (chloroplast)
   Note: Evidence and GPR from Uniprot or BRENDA
2. uridine 5'-monophosphate phosphohydrolase, EC 3.1.3.5
   H2O, water + Uridine 5-phosphate + 0.44804 prot_standard → Orthophosphate + Uridine  (chloroplast)
   Note: Evidence and GPR from Uniprot or BRENDA
Subsystem: MetaCyc:UTP and CTP dephosphorylation I

1. sulfite:oxygen oxidoreductase, EC 1.8.3.1
   H2O, water + O2, oxygen + Sulfite + 0.44804 prot_standard → Hydrogen peroxide + Sulfate  (chloroplast)
   Note: Imported from aragem model, gpr from Uniprot
Subsystem: MetaCyc:sulfite oxidation IV (sulfite oxidase)

1. L-arginine amidinohydrolase, EC 3.5.3.1
   H2O, water + L-Arginine + 0.00931979 prot_Q9ZPF5 → L-Ornithine + Urea  (chloroplast)
   Genes: At4g08870
   Note: Imported from aragem model, gpr from Uniprot
2. L-arginine amidinohydrolase (reversible), EC 3.5.3.1
   L-Ornithine + Urea + 0.00931979 prot_Q9ZPF5 → H2O, water + L-Arginine  (chloroplast)
   Genes: At4g08870
   Note: Imported from aragem model, gpr from Uniprot
Subsystem: MetaCyc:putrescine biosynthesis III

1. L-arginine carboxy-lyase (agmatine-forming), EC 4.1.1.19
   L-Arginine + 1.92361 prot_Q9SI64 → Agmatine + CO2, carbon dioxide  (chloroplast)
   Genes: At2g16500
   Note: Imported from aragem model, gpr from Uniprot
2. L-arginine carboxy-lyase (agmatine-forming), EC 4.1.1.19
   L-Arginine + 1.94997 prot_O23141 → Agmatine + CO2, carbon dioxide  (chloroplast)
   Genes: At4g34710
   Note: Imported from aragem model, gpr from Uniprot
Subsystem: MetaCyc:putrescine biosynthesis II

1. L-aspartate:L-glutamine amido-ligase (AMP-forming), EC 6.3.5.4
   H2O, water + Adenosine 5-triphosphate + Aspartate + Glutamine + 0.44804 prot_standard → Adenosine 5-monophosphate + Diphosphate, Pyrophosphate + Glutamate + H+, proton + L-Asparagine  (chloroplast)
Subsystem: MetaCyc:L-asparagine biosynthesis I

1. L-serine:pyruvate aminotransferase, EC 2.6.1.51
   Pyruvate + H+, proton + Serine + 0.44804 prot_standard → L-Alanine + Hydroxypyruvate  (chloroplast)
   Note: Evidence and GPR from Uniprot or BRENDA
2. L-serine:pyruvate aminotransferase (reversible), EC 2.6.1.51
   L-Alanine + Hydroxypyruvate + 0.44804 prot_standard → Pyruvate + H+, proton + Serine  (chloroplast)
   Note: Evidence and GPR from Uniprot or BRENDA
Subsystem: MetaCyc:L-serine biosynthesis II

1. L-ornithine:2-oxo-acid aminotransferase, EC 2.6.1.13
   alpha-Ketoglutarate, 2-Oxoglutarate + L-Ornithine + H+, proton + 0.44804 prot_standard → Glutamate + L-glutamic  (chloroplast)
   Note: Evidence and GPR from Uniprot or BRENDA
2. L-ornithine:2-oxo-acid aminotransferase (reversible), EC 2.6.1.13
   Glutamate + L-glutamic + 0.44804 prot_standard → alpha-Ketoglutarate, 2-Oxoglutarate + L-Ornithine + H+, proton  (chloroplast)
   Note: Evidence and GPR from Uniprot or BRENDA
Subsystem: MetaCyc:L-ornithine biosynthesis II

1. succinate-semialdehyde:NAD+ oxidoreductase, EC 1.2.1.16, 1.2.1.24
   H2O, water + Succinate semialdehyde + Nicotinamide adenine dinucleotide + 0.44804 prot_standard → Nicotinamide adenine dinucleotide - reduced + Succinate + H+, proton  (chloroplast)
   Note: Evidence and GPR from Uniprot or BRENDA
Subsystem: MetaCyc:4-aminobutanoate degradation IV

1. succinate-semialdehyde:NAD+ oxidoreductase, EC 1.2.1.16, 1.2.1.24
   H2O, water + Succinate semialdehyde + Nicotinamide adenine dinucleotide + 0.44804 prot_standard → Nicotinamide adenine dinucleotide - reduced + Succinate + H+, proton  (chloroplast)
   Note: Evidence and GPR from Uniprot or BRENDA
Subsystem: Tyrosine metabolism

1. L-threonine acetaldehyde-lyase (glycine-forming), EC 4.1.2.48, 4.1.2.5
   L-Threonine + 0.44804 prot_standard → Glycine + Acetaldehyde  (chloroplast)
   Note: Evidence and GPR from Uniprot or BRENDA
2. L-threonine acetaldehyde-lyase (glycine-forming) (reversible), EC 4.1.2.48, 4.1.2.5
   Glycine + Acetaldehyde + 0.44804 prot_standard → L-Threonine  (chloroplast)
   Note: Evidence and GPR from Uniprot or BRENDA
Subsystem: MetaCyc:glycine biosynthesis

1. D-mannose-6-phosphate aldose-ketose-isomerase, EC 5.3.1.8
   2 H+, proton + D-Mannose 6-phosphate + 0.44804 prot_standard → D-Fructose 6-phosphate  (chloroplast)
   Note: Evidence and GPR from Uniprot or BRENDA
2. D-mannose-6-phosphate aldose-ketose-isomerase (reversible), EC 5.3.1.8
   D-Fructose 6-phosphate + 0.44804 prot_standard → 2 H+, proton + D-Mannose 6-phosphate  (chloroplast)
   Note: Evidence and GPR from Uniprot or BRENDA
Subsystem: MetaCyc:D-mannose degradation I

1. D-mannose-6-phosphate aldose-ketose-isomerase, EC 5.3.1.8
   2 H+, proton + D-Mannose 6-phosphate + 0.44804 prot_standard → D-Fructose 6-phosphate  (chloroplast)
   Note: Evidence and GPR from Uniprot or BRENDA
2. D-mannose-6-phosphate aldose-ketose-isomerase (reversible), EC 5.3.1.8
   D-Fructose 6-phosphate + 0.44804 prot_standard → 2 H+, proton + D-Mannose 6-phosphate  (chloroplast)
   Note: Evidence and GPR from Uniprot or BRENDA
Subsystem: MetaCyc:mannitol biosynthesis

1. D-mannose-6-phosphate aldose-ketose-isomerase, EC 5.3.1.8
   2 H+, proton + D-Mannose 6-phosphate + 0.44804 prot_standard → D-Fructose 6-phosphate  (chloroplast)
   Note: Evidence and GPR from Uniprot or BRENDA
2. D-mannose-6-phosphate aldose-ketose-isomerase (reversible), EC 5.3.1.8
   D-Fructose 6-phosphate + 0.44804 prot_standard → 2 H+, proton + D-Mannose 6-phosphate  (chloroplast)
   Note: Evidence and GPR from Uniprot or BRENDA
Subsystem: MetaCyc:mannitol degradation II

1. UDP-glucose:D-glucose-6-phosphate 1-alpha-D-glucosyltransferase, EC 2.4.1.15
   UDP-Glucose + D-Glucose 6-phosphate + 0.44804 prot_standard → Uridine diphosphate + H+, proton + alpha,alpha'-Trehalose 6-phosphate  (chloroplast)
   Note: Evidence and GPR from Uniprot or BRENDA
2. trehalose-6-phosphate phosphohydrolase, EC 3.1.3.12
   H2O, water + alpha,alpha'-Trehalose 6-phosphate + 0.44804 prot_standard → Orthophosphate + 2 H+, proton + alpha,alpha-Trehalose  (chloroplast)
   Note: Imported from aragem model, gpr from Uniprot
Subsystem: MetaCyc:trehalose biosynthesis I